C_acetobutylicum (DriesClose/Validation-PaRMMoSaHN): L-ascorbate biosynthesis VI (engineered pathway)
Organism: an organism or community that the file does not name
8 reactions and 1 gene.

1. D-Glucono-1,5-lactone lactonohydrolase (rxn01107_c0), EC 3.1.1.17
   H2O + Gluconolactone => H+ + GLCN  (cytosol)
   KEGG R01519; MetaNetX MNXR107037

2. L-Arabinono-1,5-lactone lactonohydrolase (rxn01829_c0), EC 3.1.1.17
   H2O + L-Arabinono-1,5-lactone => H+ + L-Arabinonate  (cytosol)

3. L-Gulono-1,4-lactone lactonohydrolase (rxn02100_c0), EC 3.1.1.17
   H2O + L-Gulonolactone <=> H+ + Gulonate  (cytosol)
   KEGG R02933; MetaNetX MNXR100250

4. epsilon-Caprolactone lactonohydrolase (rxn02663_c0), EC 3.1.1.17
   H2O + 2-Oxepanone => H+ + 6-Hydroxyhexanoate  (cytosol)
   KEGG R03751; MetaNetX MNXR108397

5. L-Dehydroascorbate lactonohydrolase (rxn03275_c0), EC 3.1.1.17
   H2O + Dehydroascorbate => 2,3-Dioxo-L-gulonate  (cytosol)
   KEGG R04785; MetaNetX MNXR97151

6. 2-dehydro-D-gluconate:NADP+ 2-oxidoreductase (rxn04056_c0), EC 1.1.1.274
   NADP + 2-Dehydro-D-gluconate <=> H+ + NADPH + 2,5-diketo-D-gluconate  (cytosol)
   Genes: BCPNCO_10105
   KEGG R05823; MetaNetX MNXR109861

7. 2-dehydro-L-idonate:NADP+ 5-oxidoreductase (rxn08345_c0), EC 1.1.1.274
   H+ + NADPH + 2,5-diketo-D-gluconate <=> NADP + 2-Dehydro-L-gulonate  (cytosol)
   Genes: BCPNCO_10105

8. 2-dehydro-L-idonate:NADP+ 5-oxidoreductase (rxn15833_c0), EC 1.1.1.274
   NADP + 2-Dehydro-D-galactonate <=> H+ + NADPH + 2,5-diketo-D-gluconate  (cytosol)
   Genes: BCPNCO_10105